One subsystem of BOM_ss5_draft (dr-richard-barker/Myco_tissue_RNAseq), a genome-scale metabolic model of an organism or community that the file does not name: 5 reactions and 6 genes.
The model file names no subsystems; reactions are grouped by the subsystem or pathway that their identifiers have in BiGG, VMH, KEGG or MetaCyc, so a group may be only a fragment of its pathway.

1. (3R)-3-Hydroxyacyl-[acyl-carrier-protein]:NADP+ oxidoreductase, EC 1.1.1.100
   (R)-3-Hydroxyacyl-[acyl-carrier protein] + NADP → 3-Oxoacyl-[acyl-carrier protein] + NADPH + H+  (cytosol)
   Genes: KAN1670815.1 or KAN1674331.1 or KAN1675078.1 or KAN1680940.1

2. 3-oxoacyl-[acyl-carrier protein] synthase, EC 2.3.1.41
   Saturated-Fatty-Acyl-ACPs + Malonyl-acyl-carrierprotein- → CO2 + ACP + 3-Oxoacyl-[acyl-carrier protein]  (cytosol)
   Genes: KAN1670872.1

3. 2,3,4-saturated fatty acyl-[ACP] dehydrogenase, EC 1.3.1.10, 1.3.1.104
   NADP + Saturated-Fatty-Acyl-ACPs → NADPH + H+ + trans-2,3-Dehydroacyl-[acyl-carrier protein]  (cytosol)
   Genes: KAN1679073.1

4. 3-oxo-cis-vaccenoyl-[acyl-carrier protein] reductase, EC 1.1.1.100
   (R)-3-hydroxy-cis-vacc-11-enoyl-[acp] + NADP → 3-oxo-cis-vaccenoyl-ACPs + NADPH + H+  (cytosol)
   Genes: KAN1670815.1 or KAN1674331.1 or KAN1675078.1 or KAN1680940.1

5. 3-oxo-stearoyl-[acyl-carrier protein] reductase, EC 1.1.1.100
   O-(S-3R-hydroxyoctadecanoylpantetheine-4'-phosphoryl)-L-serine residue + NADP → NADPH + H+ + 3-Oxostearoyl-[acp]  (cytosol)
   Genes: KAN1670815.1 or KAN1674331.1 or KAN1675078.1 or KAN1680940.1

Subsystem: fatty acid elongation -- saturated